Pathway: Carbon metabolism - Arthrobacter zhaoxinii
KEGG pathway azx01200
Organism: Arthrobacter zhaoxinii (Prokaryotes > Bacteria > Actinomycetota > Arthrobacter)
Genes are placed on KEGG's reference pathway by orthology. The organism may not use every step.
Class: Pathway map

Pentose phosphate pathway (Pentose phosphate cycle) (module M00004, complete in this genome):
1. beta-D-Glucose 6-phosphate => D-Glucono-1,5-lactone 6-phosphate. beta-D-Glucose 6-phosphate + NADP+ <=> D-Glucono-1,5-lactone 6-phosphate + NADPH + H+ (R02736, EC 1.1.1.363, 1.1.1.49). Catalysed by glucose-6-phosphate 1-dehydrogenase: zwf (N2K95_08360). Alternatively: beta-D-Glucose 6-phosphate + NAD+ <=> D-Glucono-1,5-lactone 6-phosphate + NADH + H+ (R10907, EC 1.1.1.363). Catalysed by glucose-6-phosphate 1-dehydrogenase: zwf.
2. D-Glucono-1,5-lactone 6-phosphate => 6-Phospho-D-gluconate. D-Glucono-1,5-lactone 6-phosphate + H2O <=> 6-Phospho-D-gluconate (R02035, EC 3.1.1.31). Catalysed by 6-phosphogluconolactonase: pgl (N2K95_08350).
3. 6-Phospho-D-gluconate => D-Ribulose 5-phosphate. 6-Phospho-D-gluconate + NADP+ <=> D-Ribulose 5-phosphate + CO2 + NADPH + H+ (R01528, EC 1.1.1.44). Catalysed by 6-phosphogluconate dehydrogenase: gndA (N2K95_10150). Alternatively: 6-Phospho-D-gluconate + NAD+ <=> D-Ribulose 5-phosphate + CO2 + NADH + H+ (R10221, EC 1.1.1.343). Catalysed by 6-phosphogluconate dehydrogenase: gndA.
4. D-Ribulose 5-phosphate <=> D-Xylulose 5-phosphate (R01529, EC 5.1.3.1). Catalysed by ribulose-phosphate 3-epimerase: rpe (N2K95_07160).
5. From the product of step 3: D-Ribulose 5-phosphate <=> D-Ribose 5-phosphate. D-Ribose 5-phosphate <=> D-Ribulose 5-phosphate (R01056, EC 5.3.1.6). Catalysed by ribose 5-phosphate isomerase B: N2K95_09970, N2K95_15895.
6. D-Ribose 5-phosphate + D-Xylulose 5-phosphate <=> Sedoheptulose 7-phosphate + D-Glyceraldehyde 3-phosphate. Sedoheptulose 7-phosphate + D-Glyceraldehyde 3-phosphate <=> D-Ribose 5-phosphate + D-Xylulose 5-phosphate (R01641, EC 2.2.1.1). Catalysed by transketolase: tkt (N2K95_08375).
7. Sedoheptulose 7-phosphate + D-Glyceraldehyde 3-phosphate <=> D-Erythrose 4-phosphate + D-Fructose 6-phosphate (R08575, EC 2.2.1.2). Catalysed by transaldolase: tal (N2K95_08370).
8. D-Erythrose 4-phosphate + D-Xylulose 5-phosphate <=> D-Fructose 6-phosphate + D-Glyceraldehyde 3-phosphate. D-Fructose 6-phosphate + D-Glyceraldehyde 3-phosphate <=> D-Erythrose 4-phosphate + D-Xylulose 5-phosphate (R01067, EC 2.2.1.1). Catalysed by transketolase: tkt.
9. D-Fructose 6-phosphate <=> alpha-D-Glucose 6-phosphate. alpha-D-Glucose 6-phosphate <=> D-Fructose 6-phosphate (R13199, EC 5.3.1.9). Catalysed by glucose-6-phosphate isomerase: N2K95_08365.
10. alpha-D-Glucose 6-phosphate <=> beta-D-Glucose 6-phosphate (R02739, EC 5.3.1.9). Catalysed by glucose-6-phosphate isomerase: N2K95_08365.

Glycolysis (Embden-Meyerhof pathway), glucose => pyruvate (module M00001, complete in this genome):
1. alpha-D-Glucose => alpha-D-Glucose 6-phosphate. ATP + alpha-D-Glucose <=> ADP + alpha-D-Glucose 6-phosphate (R01786, EC 2.7.1.2). Catalysed by glucokinase: N2K95_01555, N2K95_06135. Alternatively: Polyphosphate + alpha-D-Glucose <=> Polyphosphate + alpha-D-Glucose 6-phosphate (R02189, EC 2.7.1.63). Catalysed by polyphosphate glucokinase: N2K95_06310.
2. alpha-D-Glucose 6-phosphate <=> D-Fructose 6-phosphate. Reaction R13199 (N2K95_08365), as in step 9 of module M00004.
3. D-Fructose 6-phosphate => D-Fructose 1,6-bisphosphate. ATP + D-Fructose 6-phosphate <=> ADP + D-Fructose 1,6-bisphosphate (R00756, EC 2.7.1.11). Catalysed by ATP-dependent phosphofructokinase / diphosphate-dependent phosphofructokinase: N2K95_12855.
4. D-Fructose 1,6-bisphosphate <=> Glycerone phosphate + D-Glyceraldehyde 3-phosphate (R01068, EC 4.1.2.13). Catalysed by fructose-bisphosphate aldolase, class II: N2K95_00850, fbaA (N2K95_00885).
5. Glycerone phosphate <=> D-Glyceraldehyde 3-phosphate. D-Glyceraldehyde 3-phosphate <=> Glycerone phosphate (R01015, EC 5.3.1.1). Catalysed by triosephosphate isomerase (TIM): tpiA (N2K95_08340).
6. D-Glyceraldehyde 3-phosphate <=> 3-Phospho-D-glyceroyl phosphate. D-Glyceraldehyde 3-phosphate + Orthophosphate + NAD+ <=> 3-Phospho-D-glyceroyl phosphate + NADH + H+ (R01061, EC 1.2.1.12). Catalysed by glyceraldehyde 3-phosphate dehydrogenase (phosphorylating): gap (N2K95_08330), N2K95_10100, gap (N2K95_15800).
7. 3-Phospho-D-glyceroyl phosphate <=> 3-Phospho-D-glycerate. ATP + 3-Phospho-D-glycerate <=> ADP + 3-Phospho-D-glyceroyl phosphate (R01512, EC 2.7.2.3). Catalysed by phosphoglycerate kinase: N2K95_08335.
8. 3-Phospho-D-glycerate <=> 2-Phospho-D-glycerate. 2-Phospho-D-glycerate <=> 3-Phospho-D-glycerate (R01518, EC 5.4.2.11). Catalysed by 2,3-bisphosphoglycerate-dependent phosphoglycerate mutase: N2K95_02420.
9. 2-Phospho-D-glycerate <=> Phosphoenolpyruvate. 2-Phospho-D-glycerate <=> Phosphoenolpyruvate + H2O (R00658, EC 4.2.1.11). Catalysed by enolase 1/2/3: eno (N2K95_04270).
10. Phosphoenolpyruvate => Pyruvate. ATP + Pyruvate <=> ADP + Phosphoenolpyruvate (R00200, EC 2.7.1.40). Catalysed by pyruvate kinase: pyk (N2K95_07615).

Citrate cycle (TCA cycle, Krebs cycle) (module M00009, complete in this genome):
1. Acetyl-CoA + Oxaloacetate <=> Citrate. Citrate + CoA <=> Acetyl-CoA + H2O + Oxaloacetate (R00351, EC 2.3.3.1, 2.3.3.5). Catalysed by citrate synthase: N2K95_12085; 2-methylcitrate synthase: N2K95_05980.
2. Citrate => Isocitrate. Citrate <=> cis-Aconitate + H2O (R01325, EC 4.2.1.3). Catalysed by aconitate hydratase A / 2-methylisocitrate dehydratase: acnA (N2K95_06670). Then: Isocitrate <=> cis-Aconitate + H2O (R01900, EC 4.2.1.3). Catalysed by aconitate hydratase A / 2-methylisocitrate dehydratase: acnA. Alternatively: Citrate <=> Isocitrate (R01324, EC 4.2.1.3). Catalysed by aconitate hydratase A / 2-methylisocitrate dehydratase: acnA.
3. Isocitrate => 2-Oxoglutarate. Isocitrate + NADP+ <=> Oxalosuccinate + NADPH + H+ (R01899, EC 1.1.1.42). Catalysed by isocitrate dehydrogenase: N2K95_04070. Then: Oxalosuccinate <=> 2-Oxoglutarate + CO2 (R00268, EC 1.1.1.42). Catalysed by isocitrate dehydrogenase: N2K95_04070. Alternatively: Isocitrate + NADP+ <=> 2-Oxoglutarate + CO2 + NADPH + H+ (R00267, EC 1.1.1.42). Catalysed by isocitrate dehydrogenase: N2K95_04070.
4. 2-Oxoglutarate + Enzyme N6-(lipoyl)lysine => [Dihydrolipoyllysine-residue succinyltransferase] S-succinyldihydrolipoyllysine. 2-Oxoglutarate + Thiamin diphosphate <=> 3-Carboxy-1-hydroxypropyl-ThPP + CO2 (R00621, EC 1.2.4.2). Catalysed by multifunctional 2-oxoglutarate metabolism enzyme: N2K95_11300. Then: 3-Carboxy-1-hydroxypropyl-ThPP + Enzyme N6-(lipoyl)lysine <=> [Dihydrolipoyllysine-residue succinyltransferase] S-succinyldihydrolipoyllysine + Thiamin diphosphate (R03316, EC 1.2.4.2). Catalysed by multifunctional 2-oxoglutarate metabolism enzyme: N2K95_11300. Alternatively: 2-Oxoglutarate + Enzyme N6-(lipoyl)lysine <=> [Dihydrolipoyllysine-residue succinyltransferase] S-succinyldihydrolipoyllysine + CO2 (R01700, EC 1.2.4.2). Catalysed by multifunctional 2-oxoglutarate metabolism enzyme: N2K95_11300.
5. [Dihydrolipoyllysine-residue succinyltransferase] S-succinyldihydrolipoyllysine => Succinyl-CoA + Enzyme N6-(dihydrolipoyl)lysine. Succinyl-CoA + Enzyme N6-(dihydrolipoyl)lysine <=> CoA + [Dihydrolipoyllysine-residue succinyltransferase] S-succinyldihydrolipoyllysine (R02570, EC 2.3.1.61). Catalysed by multifunctional 2-oxoglutarate metabolism enzyme: N2K95_11300.
6. Enzyme N6-(dihydrolipoyl)lysine => Enzyme N6-(lipoyl)lysine. Enzyme N6-(dihydrolipoyl)lysine + NAD+ <=> Enzyme N6-(lipoyl)lysine + NADH + H+ (R07618, EC 1.8.1.4). Catalysed by dihydrolipoyl dehydrogenase: lpdA (N2K95_06495), lpdA (N2K95_08045).
7. Succinyl-CoA <=> Succinate. ATP + Succinate + CoA <=> ADP + Orthophosphate + Succinyl-CoA (R00405, EC 6.2.1.5). Catalysed by succinyl-CoA synthetase alpha subunit: sucD (N2K95_02960); succinyl-CoA synthetase beta subunit: sucC (N2K95_02955). Alternatively: Succinyl-CoA + Acetate <=> Acetyl-CoA + Succinate (R10343, EC 2.8.3.18). Catalysed by succinyl-CoA:acetate CoA-transferase: N2K95_02730.
8. Succinate <=> Fumarate. Quinone + Succinate <=> Hydroquinone + Fumarate (R02164, EC 1.3.5.1). Catalysed by succinate dehydrogenase flavoprotein subunit: sdhA (N2K95_04200); succinate dehydrogenase iron-sulfur subunit: N2K95_04195; succinate dehydrogenase cytochrome b subunit: sdhC (N2K95_04210); succinate dehydrogenase membrane anchor subunit: N2K95_04205.
9. Fumarate <=> (S)-Malate. (S)-Malate <=> Fumarate + H2O (R01082, EC 4.2.1.2). Catalysed by fumarate hydratase, class II: N2K95_04425.
10. (S)-Malate => Oxaloacetate. (S)-Malate + Quinone <=> Oxaloacetate + Hydroquinone (R00361, EC 1.1.5.4). Catalysed by malate dehydrogenase (quinone): N2K95_10840.

Methylcitrate cycle (module M00982, complete in this genome):
1. Oxaloacetate + Propanoyl-CoA <=> 2-Methylcitrate. 2-Methylcitrate + CoA <=> Propanoyl-CoA + Oxaloacetate + H2O (R00931, EC 2.3.3.5). Catalysed by 2-methylcitrate synthase: N2K95_05980.
2. 2-Methylcitrate => 2-Methyl-trans-aconitate. Reaction R11263. No gene is listed for this step.
3. 2-Methyl-trans-aconitate => (Z)-But-2-ene-1,2,3-tricarboxylate. Reaction R11264. No gene is listed for this step.
Alternative to steps 2-3: 2-Methylcitrate => (Z)-But-2-ene-1,2,3-tricarboxylate. 2-Methylcitrate <=> (Z)-But-2-ene-1,2,3-tricarboxylate + H2O (R04424, EC 4.2.1.79). Catalysed by 2-methylcitrate dehydratase: N2K95_05990.
4. (Z)-But-2-ene-1,2,3-tricarboxylate <=> (2S,3R)-3-Hydroxybutane-1,2,3-tricarboxylate. (2S,3R)-3-Hydroxybutane-1,2,3-tricarboxylate <=> (Z)-But-2-ene-1,2,3-tricarboxylate + H2O (R04425, EC 4.2.1.99). Catalysed by aconitate hydratase A / 2-methylisocitrate dehydratase: acnA.
5. (2S,3R)-3-Hydroxybutane-1,2,3-tricarboxylate <=> Succinate. (2S,3R)-3-Hydroxybutane-1,2,3-tricarboxylate <=> Pyruvate + Succinate (R00409, EC 4.1.3.30). Catalysed by isocitrate/methylisocitrate lyase: aceA (N2K95_01720); methylisocitrate lyase: prpB (N2K95_05985).
6. Succinate <=> Fumarate. Reaction R02164 (sdhA, N2K95_04195, sdhC, N2K95_04205), as in step 8 of module M00009.
7. Fumarate <=> (S)-Malate. Reaction R01082 (N2K95_04425), as in step 9 of module M00009.
8. (S)-Malate => Oxaloacetate. Reaction R00361 (N2K95_10840), as in step 10 of module M00009.

Formaldehyde assimilation, ribulose monophosphate pathway (module M00345, complete in this genome):
1. D-Ribulose 5-phosphate + Formaldehyde <=> D-arabino-Hex-3-ulose 6-phosphate (R05338, EC 4.1.2.43). Catalysed by 3-hexulose-6-phosphate synthase: hxlA (N2K95_01635).
2. D-arabino-Hex-3-ulose 6-phosphate <=> D-Fructose 6-phosphate (R05339, EC 5.3.1.27). Catalysed by 6-phospho-3-hexuloisomerase: hxlB (N2K95_01640).
3. D-Fructose 6-phosphate => D-Fructose 1,6-bisphosphate. Reaction R00756 (N2K95_12855), as in step 3 of module M00001.
4. D-Fructose 1,6-bisphosphate <=> D-Glyceraldehyde 3-phosphate. Reaction R01068 (N2K95_00850, fbaA), as in step 4 of module M00001.

Glycine cleavage system (module M00621, complete in this genome):
1. Glycine + Lipoylprotein <=> [Protein]-S8-aminomethyldihydrolipoyllysine + CO2 (R03425, EC 1.4.4.2). Catalysed by glycine cleavage system P protein (glycine dehydrogenase): gcvP (N2K95_15375).
2. [Protein]-S8-aminomethyldihydrolipoyllysine + Tetrahydrofolate <=> Dihydrolipoylprotein + 5,10-Methylenetetrahydrofolate + Ammonia (R04125, EC 2.1.2.10). Catalysed by glycine cleavage system T protein (aminomethyltransferase): gcvT (N2K95_15370).
3. Dihydrolipoylprotein => Lipoylprotein. Dihydrolipoylprotein + NAD+ <=> Lipoylprotein + NADH + H+ (R03815, EC 1.8.1.4). Catalysed by dihydrolipoyl dehydrogenase: lpdA.
4. From the substrate of step 2: Glycine + Tetrahydrofolate => Ammonia + 5,10-Methylenetetrahydrofolate. Glycine + Tetrahydrofolate + NAD+ <=> 5,10-Methylenetetrahydrofolate + Ammonia + CO2 + NADH + H+ (R01221, EC 1.4.1.27). Catalysed by glycine cleavage system P protein (glycine dehydrogenase): gcvP; dihydrolipoyl dehydrogenase: lpdA; glycine cleavage system T protein (aminomethyltransferase): gcvT; glycine cleavage system H protein: gcvH (N2K95_15365).

Serine biosynthesis, glycerate-3P => serine (module M00020, complete in this genome):
1. 3-Phospho-D-glycerate => 3-Phosphonooxypyruvate. 3-Phospho-D-glycerate + NAD+ <=> 3-Phosphonooxypyruvate + NADH + H+ (R01513, EC 1.1.1.95). Catalysed by D-3-phosphoglycerate dehydrogenase / 2-oxoglutarate reductase: serA (N2K95_10730).
2. 3-Phosphonooxypyruvate => O-Phospho-L-serine. O-Phospho-L-serine + 2-Oxoglutarate <=> 3-Phosphonooxypyruvate + L-Glutamate (R04173, EC 2.6.1.52). Catalysed by phosphoserine aminotransferase: serC (N2K95_02865).
3. O-Phospho-L-serine => L-Serine. O-Phospho-L-serine + H2O <=> L-Serine + Orthophosphate (R00582, EC 3.1.3.3). Catalysed by phosphoserine phosphatase: serB (N2K95_08490).

Cysteine biosynthesis, serine => cysteine (module M00021, complete in this genome):
1. L-Serine => O-Acetyl-L-serine. L-Serine + Acetyl-CoA <=> O-Acetyl-L-serine + CoA (R00586, EC 2.3.1.30). Catalysed by serine O-acetyltransferase: cysE (N2K95_10145).
2. O-Acetyl-L-serine + Hydrogen sulfide => L-Cysteine. O-Acetyl-L-serine + Hydrogen sulfide <=> L-Cysteine + Acetate (R00897, EC 2.5.1.47). Catalysed by cysteine synthase: cysK (N2K95_10140).

Phosphate acetyltransferase-acetate kinase pathway, acetyl-CoA => acetate (module M00579, complete in this genome):
1. Acetyl-CoA <=> Acetyl phosphate. Acetyl-CoA + Orthophosphate <=> CoA + Acetyl phosphate (R00230, EC 2.3.1.8). Catalysed by phosphate acetyltransferase: pta (N2K95_00710).
2. Acetyl phosphate <=> Acetate. ATP + Acetate <=> ADP + Acetyl phosphate (R00315, EC 2.7.2.1). Catalysed by acetate kinase: N2K95_00705.

Reductive pentose phosphate cycle (Calvin cycle) (module M00165, partly present):
1. CO2 + D-Ribulose 1,5-bisphosphate => 3-Phospho-D-glycerate. Reaction R00024. No gene is listed for this step.
2. 3-Phospho-D-glycerate <=> 3-Phospho-D-glyceroyl phosphate. Reaction R01512 (N2K95_08335), as in step 7 of module M00001.
3. 3-Phospho-D-glyceroyl phosphate <=> D-Glyceraldehyde 3-phosphate. Reaction R01061 (gap, N2K95_10100), as in step 6 of module M00001.
4. D-Glyceraldehyde 3-phosphate <=> Glycerone phosphate. Reaction R01015 (tpiA), as in step 5 of module M00001.
5. D-Glyceraldehyde 3-phosphate + Glycerone phosphate <=> D-Fructose 1,6-bisphosphate. Reaction R01068 (N2K95_00850, fbaA), as in step 4 of module M00001.
6. D-Fructose 1,6-bisphosphate => D-Fructose 6-phosphate. D-Fructose 1,6-bisphosphate + H2O <=> D-Fructose 6-phosphate + Orthophosphate (R00762, EC 3.1.3.11). Catalysed by fructose-1,6-bisphosphatase II: glpX (N2K95_04440).
7. D-Fructose 6-phosphate + D-Glyceraldehyde 3-phosphate <=> D-Erythrose 4-phosphate + D-Xylulose 5-phosphate. Reaction R01067 (tkt), as in step 8 of module M00004.
8. D-Erythrose 4-phosphate + Glycerone phosphate => Sedoheptulose 1,7-bisphosphate. Sedoheptulose 1,7-bisphosphate <=> Glycerone phosphate + D-Erythrose 4-phosphate (R01829, EC 4.1.2.13). Catalysed by fructose-bisphosphate aldolase, class II: N2K95_00850, fbaA.
9. From the product of step 7: D-Erythrose 4-phosphate + D-Fructose 6-phosphate <=> Sedoheptulose 7-phosphate + D-Glyceraldehyde 3-phosphate. Reaction R08575 (tal), as in step 7 of module M00004.
10. From the product of step 8: Sedoheptulose 1,7-bisphosphate => Sedoheptulose 7-phosphate. Reaction R01845. No gene is listed for this step.
11. Sedoheptulose 7-phosphate + D-Glyceraldehyde 3-phosphate <=> D-Ribose 5-phosphate + D-Xylulose 5-phosphate. Reaction R01641 (tkt), as in step 6 of module M00004.
12. D-Ribose 5-phosphate <=> D-Ribulose 5-phosphate. Reaction R01056 (N2K95_09970, N2K95_15895), as in step 5 of module M00004.
13. From the product of step 11: D-Xylulose 5-phosphate <=> D-Ribulose 5-phosphate. Reaction R01529 (rpe), as in step 4 of module M00004.
14. D-Ribulose 5-phosphate => D-Ribulose 1,5-bisphosphate. Reaction R01523. No gene is listed for this step.

Glyoxylate cycle (module M00012, partly present):
1. Acetyl-CoA + Oxaloacetate <=> Citrate. Reaction R00351 (N2K95_12085, N2K95_05980), as in step 1 of module M00009.
2. Citrate => cis-Aconitate. Reaction R01325 (acnA), as in step 2 of module M00009.
3. cis-Aconitate => Isocitrate. Reaction R01900 (acnA), as in step 2 of module M00009.
4. Isocitrate => Glyoxylate. Isocitrate <=> Succinate + Glyoxylate (R00479, EC 4.1.3.1). Catalysed by isocitrate/methylisocitrate lyase: aceA.
5. Acetyl-CoA + Glyoxylate <=> (S)-Malate. (S)-Malate + CoA <=> Acetyl-CoA + H2O + Glyoxylate (R00472, EC 2.3.3.9). Catalysed by malate synthase: aceB (N2K95_01715), aceB (N2K95_15415).
6. (S)-Malate <=> Oxaloacetate. Reaction R00342. No gene is listed for this step.

Further reactions:
Acetyl-CoA => Malonyl-CoA. ATP + Acetyl-CoA + HCO3- <=> ADP + Orthophosphate + Malonyl-CoA (R00742, EC 6.4.1.2). Catalysed by acetyl-CoA/propionyl-CoA/long-chain acyl-CoA carboxylase, biotin carboxylase, biotin carboxyl carrier protein: N2K95_03225, N2K95_04905.
Propanoyl-CoA => (S)-Methylmalonyl-CoA. ATP + Propanoyl-CoA + HCO3- <=> ADP + Orthophosphate + (S)-Methylmalonyl-CoA (R01859, EC 6.4.1.3). Catalysed by acetyl-CoA/propionyl-CoA/long-chain acyl-CoA carboxylase, biotin carboxylase, biotin carboxyl carrier protein: N2K95_03225, N2K95_04905; propionyl-CoA/long-chain acyl-CoA carboxylase carboxyl transferase subunit: N2K95_04935; acyl-CoA carboxylase epsilon subunit: N2K95_04930.
Acetoacetyl-CoA <=> Acetyl-CoA. 2 Acetyl-CoA <=> CoA + Acetoacetyl-CoA (R00238, EC 2.3.1.16, 2.3.1.9). Catalysed by acetyl-CoA C-acetyltransferase: N2K95_06920, N2K95_08565, N2K95_12780.
Pyruvate => Oxaloacetate. ATP + Pyruvate + HCO3- <=> ADP + Orthophosphate + Oxaloacetate (R00344, EC 6.4.1.1). Catalysed by pyruvate carboxylase: N2K95_06120.
Hydrogen peroxide => Oxygen. 2 Hydrogen peroxide <=> Oxygen + 2 H2O (R00009, EC 1.11.1.6). Catalysed by catalase: N2K95_00740, N2K95_03980, N2K95_13095.
Glycine => L-Serine. 5,10-Methylenetetrahydrofolate + Glycine + H2O <=> Tetrahydrofolate + L-Serine (R00945, EC 2.1.2.1). Catalysed by glycine hydroxymethyltransferase: N2K95_04140, N2K95_15360.
Acetate => Acetyl-CoA. ATP + Acetate + CoA <=> AMP + Diphosphate + Acetyl-CoA (R00235, EC 6.2.1.1). Catalysed by acetyl-CoA synthetase: acs (N2K95_13705), N2K95_14400.
Formate + Tetrahydrofolate => 10-Formyltetrahydrofolate. Tetrahydrofolate + Formate + ATP <=> ADP + Orthophosphate + 10-Formyltetrahydrofolate (R00943, EC 6.3.4.3). Catalysed by formate--tetrahydrofolate ligase: N2K95_16130.
10-Formyltetrahydrofolate => 5,10-Methenyltetrahydrofolate. 5,10-Methenyltetrahydrofolate + H2O <=> 10-Formyltetrahydrofolate + H+ (R01655, EC 3.5.4.9). Catalysed by methylenetetrahydrofolate dehydrogenase (NADP+) / methenyltetrahydrofolate cyclohydrolase: N2K95_04145.
5,10-Methenyltetrahydrofolate => 5,10-Methylenetetrahydrofolate. 5,10-Methylenetetrahydrofolate + NADP+ <=> 5,10-Methenyltetrahydrofolate + NADPH (R01220, EC 1.5.1.5). Catalysed by methylenetetrahydrofolate dehydrogenase (NADP+) / methenyltetrahydrofolate cyclohydrolase: N2K95_04145.
5,10-Methylenetetrahydrofolate => 5-Methyltetrahydrofolate. 5-Methyltetrahydrofolate + NAD+ <=> 5,10-Methylenetetrahydrofolate + NADH + H+ (R07168, EC 1.5.1.54). Catalysed by methylenetetrahydrofolate reductase (NADH): N2K95_03810.
Propanoyl-CoA => Propenoyl-CoA. Propanoyl-CoA + Oxygen <=> Propenoyl-CoA + Hydrogen peroxide (R12356, EC 1.3.3.6). Catalysed by acyl-CoA oxidase: N2K95_08555.
3-Oxopropanoate => Acetyl-CoA. 3-Oxopropanoate + CoA + NAD+ <=> Acetyl-CoA + CO2 + NADH + H+ (R00705, EC 1.2.1.18, 1.2.1.27). Catalysed by malonate-semialdehyde dehydrogenase (acetylating) / methylmalonate-semialdehyde dehydrogenase: N2K95_11330.
3-Oxopropanoate => Acetyl-CoA. 3-Oxopropanoate + CoA + NADP+ <=> Acetyl-CoA + CO2 + NADPH + H+ (R00706, EC 1.2.1.18). Catalysed by malonate-semialdehyde dehydrogenase (acetylating) / methylmalonate-semialdehyde dehydrogenase: N2K95_11330.
D-Ribose 5-phosphate <=> 5-Phospho-alpha-D-ribose 1-diphosphate. ATP + D-Ribose 5-phosphate <=> AMP + 5-Phospho-alpha-D-ribose 1-diphosphate (R01049, EC 2.7.6.1). Catalysed by ribose-phosphate pyrophosphokinase: N2K95_04620, N2K95_09710.
Pyruvate => Acetyl-CoA. Pyruvate + CoA + NAD+ <=> Acetyl-CoA + CO2 + NADH + H+ (R00209, EC 1.2.1.104). Catalysed by pyruvate dehydrogenase E1 component: aceE (N2K95_10180); dihydrolipoyl dehydrogenase: lpdA; pyruvate dehydrogenase E2 component (dihydrolipoyllysine-residue acetyltransferase): sucB (N2K95_06490).
Butanoyl-CoA => Crotonoyl-CoA. Butanoyl-CoA + FAD <=> FADH2 + Crotonoyl-CoA (R01175, EC 1.3.3.6). Catalysed by acyl-CoA oxidase: N2K95_08555.
(S)-3-Hydroxybutanoyl-CoA <=> Acetoacetyl-CoA. (S)-3-Hydroxybutanoyl-CoA + NADP+ <=> Acetoacetyl-CoA + NADPH + H+ (R01976, EC 1.1.1.157). Catalysed by 3-hydroxybutyryl-CoA dehydrogenase: N2K95_03650, N2K95_15880.
2-Oxoglutarate => Succinyl-CoA. 2-Oxoglutarate + CoA + NAD+ <=> Succinyl-CoA + CO2 + NADH + H+ (R08549, EC 1.2.1.105). Catalysed by dihydrolipoyl dehydrogenase: lpdA; multifunctional 2-oxoglutarate metabolism enzyme: N2K95_11300.
alpha-D-Glucose 6-phosphate <=> beta-D-Fructose 6-phosphate (R02740, EC 5.3.1.9). Catalysed by glucose-6-phosphate isomerase: N2K95_08365.
L-Serine => Ammonia + Pyruvate. L-Serine <=> Pyruvate + Ammonia (R00220, EC 4.3.1.17, 4.3.1.19). Catalysed by L-serine dehydratase: N2K95_15355; threonine dehydratase: ilvA (N2K95_04355).
D-Gluconic acid => 6-Phospho-D-gluconate. ATP + D-Gluconic acid <=> ADP + 6-Phospho-D-gluconate (R01737, EC 2.7.1.12). Catalysed by gluconokinase: N2K95_00160, N2K95_03130.
Formaldehyde => Formate. Formaldehyde + NAD+ + H2O <=> Formate + NADH + H+ (R00604, EC 1.2.1.46). Catalysed by glutathione-independent formaldehyde dehydrogenase: fdhA (N2K95_13030).
Formamide => Formate + Ammonia. Formamide + H2O <=> Formate + Ammonia (R00524, EC 3.5.1.49). Catalysed by formamidase: N2K95_01665.
D-Glucono-1,5-lactone => D-Gluconic acid. D-Glucono-1,5-lactone + H2O <=> D-Gluconic acid (R01519, EC 3.1.1.17). Catalysed by gluconolactonase: N2K95_14510.

Other genes on the map:
N2K95_14490: glucose 1-dehydrogenase [K22969; EC 1.1.1.47]

Modules complete in this genome:
Serine biosynthesis, glycerate-3P => serine (M00020)
Cysteine biosynthesis, serine => cysteine (M00021)
Formaldehyde assimilation, ribulose monophosphate pathway (M00345)
Citrate cycle, first carbon oxidation, oxaloacetate => 2-oxoglutarate (M00010)
Citrate cycle, second carbon oxidation, 2-oxoglutarate => oxaloacetate (M00011)
Glycolysis, core module involving three-carbon compounds (M00002)
Pentose phosphate pathway (Pentose phosphate cycle) (M00004)
PRPP biosynthesis, ribose-5P => PRPP (M00005)
Pentose phosphate pathway, oxidative phase, glucose-6P => ribulose-5P (M00006)
Glycolysis (Embden-Meyerhof pathway), glucose => pyruvate (M00001)
Pentose phosphate pathway, non-oxidative phase, fructose-6P => ribose-5P (M00007)
Citrate cycle (TCA cycle, Krebs cycle) (M00009)
Glycine cleavage system (M00621)
Phosphate acetyltransferase-acetate kinase pathway, acetyl-CoA => acetate (M00579)
Pyruvate oxidation, pyruvate => acetyl-CoA (M00307)
Methylcitrate cycle (M00982)
